Gut microbiome atlas model msp_0463: Glycerophospholipid metabolism
Organism: [Clostridium] sp. CAG:167 (metagenomic species pangenome msp_0463)
12 reactions.
The model file names no subsystems; reactions are grouped by the subsystem or pathway that their identifiers have in BiGG, VMH, KEGG or MetaCyc, so a group may be only a fragment of its pathway.

1. sn-Glycero-3-phosphocholine glycerophosphohydrolase (rxn00758), EC 3.1.4.2, 3.1.4.46
   H2O + Glycerophosphocholine → Glycerol-3-phosphate + Choline  (cytosol)

2. sn-Glycerol-3-phosphate:(acceptor) 2-oxidoreductase (rxn00616), EC 1.1.99.5
   FAD + Glycerol-3-phosphate ⇌ Glycerone-phosphate + FADH2  (cytosol)

3. sn-Glycerol-3-phosphate:NAD+ 2-oxidoreductase (rxn00611), EC 1.1.1.8, 1.1.1.94, 1.1.1.261
   NADH + H+ + Glycerone-phosphate → NAD + Glycerol-3-phosphate  (cytosol)

4. CTP:sn-glycerol-3-phosphate cytidylyltransferase (rxn00621), EC 2.7.7.39
   CTP + Glycerol-3-phosphate ⇌ PPi + CDPglycerol  (cytosol)

5. CDPdiacylglycerol:sn-glycerol-3-phosphate 3-phosphatidyltransferase (rxn06045), EC 2.7.8.5
   Glycerol-3-phosphate + CDP-diacylglycerol → CMP + Phosphatidylglycerophosphate  (cytosol)

6. sn-Glycero-3-phosphoethanolamine glycerophosphohydrolase (rxn01073), EC 3.1.4.2, 3.1.4.46
   H2O + Glycerophosphoethanolamine → Glycerol-3-phosphate + Aminoethanol  (cytosol)

7. CTP:phosphatidate cytidyltransferase (rxn06043), EC 2.7.7.41
   CTP + 1,2-diacyl-sn-glycerol 3-phosphate ⇌ PPi + CDP-diacylglycerol  (cytosol)

8. Phsophatidyl-L-serine carboxy-lyase (rxn06090), EC 4.1.1.65
   H+ + ps_BS → CO2 + Phosphatidylethanolamine  (cytosol)

9. cardiolipin synthase (rxn07267), EC 2.7.8.-
   2 Phosphatidylglycerol ⇌ Glycerol + Cardiolipin  (cytosol)

10. S-Adenosyl-L-methionine:ethanolamine-phosphate N-methyltransferase (rxn01478), EC 2.1.1.103
   S-Adenosyl-L-methionine + Phosphoethanolamine → S-Adenosyl-homocysteine + H+ + N-Methylethanolamine phosphate  (cytosol)

11. S-Adenosyl-L-methionine:phosphodimethylethanolamine (rxn04682), EC 2.1.1.103
   S-Adenosyl-homocysteine + H+ + Phosphocholine → S-Adenosyl-L-methionine + Phosphodimethylethanolamine  (cytosol)

12. S-Adenosyl-L-methionine:methylethanolamine phosphate (rxn04681), EC 2.1.1.103
   S-Adenosyl-L-methionine + N-Methylethanolamine phosphate → S-Adenosyl-homocysteine + H+ + Phosphodimethylethanolamine  (cytosol)